Glycolysis/gluconeogenesis in Streptococcus pneumoniae GA44128
Subsystem of AGORA2 Streptococcus pneumoniae GA44128, a genome-scale metabolic model of Streptococcus pneumoniae GA44128, version 2.01. It holds 30 reactions and 29 genes.

reaction | equation | compartment | EC | gene rule | PMID
6PHBG: 6-phospho-beta-glucosidase | Water + Salicin 6-phosphate -> 2-(Hydroxymethyl)phenol + D-Glucose 6-phosphate | cytosol | 3.2.1.86 | CN71_RS05965 or CN71_RS04760 or CN71_RS06735 | -
G6PI: alpha-D-Glucose 6-phosphate ketol-isomerase | D-Glucose 6-phosphate <-> beta-D-glucose 6-phosphate | cytosol | 5.3.1.9 | CN71_RS13555 | -
G6PI3: beta-D-Glucose 6-phosphate ketol-isomerase | beta-D-glucose 6-phosphate <-> D-Fructose 6-phosphate | cytosol | 5.3.1.9 | CN71_RS13555 | -
PFK: Phosphofructokinase | ATP + D-Fructose 6-phosphate -> ADP + D-Fructose 1,6-bisphosphate + proton | cytosol | 2.7.1.11 | 760820.3.929_22.peg | -
FBA: Fructose-Bisphosphate Aldolase | D-Fructose 1,6-bisphosphate <-> Dihydroxyacetone phosphate + Glyceraldehyde 3-phosphate | cytosol | 4.1.2.13 | 760820.3.580_5.peg | -
TPI: Triose-Phosphate Isomerase | Dihydroxyacetone phosphate <-> Glyceraldehyde 3-phosphate | cytosol | 5.3.1.1 | 760820.3.1530_45.peg | -
D_GLY3PRi: glyceraldehyde-3-phosphate dehydrogenase (NADP+) irreversible | Glyceraldehyde 3-phosphate + Water + Nicotinamide adenine dinucleotide phosphate -> 3-Phospho-D-glycerate + 2 proton + Nicotinamide adenine dinucleotide phosphate - reduced | cytosol | - | CN71_RS08855 | -
PGK: Phosphoglycerate Kinase | 3-Phospho-D-glycerate + ATP <-> 3-Phospho-D-glyceroyl phosphate + ADP | cytosol | 2.7.2.3 | 760820.3.486_30.peg | -
GAPD: Glyceraldehyde-3-Phosphate Dehydrogenase | Glyceraldehyde 3-phosphate + Nicotinamide adenine dinucleotide + hydrogenphosphate <-> 3-Phospho-D-glyceroyl phosphate + proton + Nicotinamide adenine dinucleotide - reduced | cytosol | 1.2.1.12, 1.2.1.59 | - | -
GAPD_NADP: D-Glyceraldehyde-3-phosphate:NADP+ oxidoreductase(phosphorylating) | Glyceraldehyde 3-phosphate + Nicotinamide adenine dinucleotide phosphate + hydrogenphosphate <-> 3-Phospho-D-glyceroyl phosphate + proton + Nicotinamide adenine dinucleotide phosphate - reduced | cytosol | 1.2.1.13, 1.2.1.59 | 760820.3.1151_12.peg | -
PGM: Phosphoglycerate Mutase | D-Glycerate 2-phosphate <-> 3-Phospho-D-glycerate | cytosol | 5.4.2.1, 5.4.2.11, 5.4.2.12 | 760820.3.1601_33.peg | -
PGI: Glucose-6-Phosphate Isomerase | D-Glucose 6-phosphate <-> D-Fructose 6-phosphate | cytosol | 5.3.1.9 | 760820.3.2069_27.peg | -
PGMT: Phosphoglucomutase | D-Glucose 1-phosphate <-> D-Glucose 6-phosphate | cytosol | 5.4.2.2, 5.4.2.5, 5.4.2.8 | CN71_RS10270 | -
6PHBG2: Salicin 6 phosphate glucohydrolase | Water + Salicin 6-phosphate -> 2-(Hydroxymethyl)phenol + beta-D-glucose 6-phosphate | cytosol | 3.2.1.86 | CN71_RS04760 or CN71_RS06735 or CN71_RS05965 | -
AB6PGH: Arbutin 6-phosphate glucohydrolase | Arbutin 6-phosphate + Water -> D-Glucose 6-phosphate + Hydroquinone | cytosol | 3.2.1.86 | CN71_RS04760 or CN71_RS06735 or CN71_RS05965 | -
AB6PGH2: Arbutin 6-phosphate glucohydrolase | Arbutin 6-phosphate + Water -> beta-D-glucose 6-phosphate + Hydroquinone | cytosol | 3.2.1.86 | CN71_RS06735 or CN71_RS04760 or CN71_RS05965 | -
ACS: Acetyl Coenzyme A Synthetase | Acetate + ATP + Coenzyme A -> Acetyl-CoA + AMP + Diphosphate | cytosol | 6.2.1.1 | - | -
PDHbr: pyruvate dehydrogenase (dihydrolipoamide) reversible | S-Acetyldihydrolipoamide + Coenzyme A <-> Acetyl-CoA + dihydrolipoamide | cytosol | 2.3.1.12 | CN71_RS08975 | -
PDHc: pyruvate dehydrogenase (dihydrolipoamide dehydrogenase) | dihydrolipoamide + Nicotinamide adenine dinucleotide -> proton + lipoamide + Nicotinamide adenine dinucleotide - reduced | cytosol | 1.8.1.4 | CN71_RS08970 or CN71_RS10745 | -
ALCD2x: alcohol dehydrogenase (ethanol) | Ethanol + Nicotinamide adenine dinucleotide <-> Acetaldehyde + proton + Nicotinamide adenine dinucleotide - reduced | cytosol | 1.1.1.1, 1.1.1.71 | CN71_RS12940 or CN71_RS11975 or CN71_RS04695 | -
BGLA1: 6-phospho-beta-glucosidase | 6-Phospho-beta-D-glucosyl-(1,4)-D-glucose + Water -> D-Glucose 6-phosphate + D-glucose | cytosol | 3.2.1.86 | CN71_RS05965 or CN71_RS04760 or CN71_RS06735 | -
GALM1r: aldose 1-epimerase (glucose), reversible | beta D-glucose <-> D-glucose | cytosol | 5.1.3.3 | CN71_RS03580 | -
HEX1: Hexokinase (D-Glucose:ATP) | ATP + D-glucose -> ADP + D-Glucose 6-phosphate + proton | cytosol | 2.7.1.1, 2.7.1.2 | CN71_RS06360 | -
ENO: Enolase | D-Glycerate 2-phosphate <-> Water + Phosphoenolpyruvate | cytosol | 4.2.1.11 | 760820.3.1159_3.peg | -
PYK: Pyruvate Kinase | ADP + proton + Phosphoenolpyruvate -> ATP + Pyruvate | cytosol | 2.7.1.40 | 760820.3.930_36.peg | -
LDH_L: L-Lactate Dehydrogenase | L-lactate + Nicotinamide adenine dinucleotide <-> proton + Nicotinamide adenine dinucleotide - reduced + Pyruvate | cytosol | 1.1.1.27 | CN71_RS09230 | -
FRUK: fructose-1-phosphate kinase | ATP + D-Fructose 1-phosphate -> ADP + D-Fructose 1,6-bisphosphate + proton | cytosol | 2.7.1.56 | CN71_RS09095 and CN71_RS07660 | -
GLGC: glucose-1-phosphate adenylyltransferase | ATP + D-Glucose 1-phosphate + proton -> ADP alpha-D-glucoside(2-) + Diphosphate | cytosol | 2.7.7.27 | CN71_RS08865 and CN71_RS08870 | -
HEXb: ATPD-glucose 6-phosphotransferase | ATP + beta D-glucose -> ADP + beta-D-glucose 6-phosphate + proton | cytosol | 2.7.1.1 | CN71_RS06360 | -
PFK_2: Phosphofructokinase | ATP + D-Tagatose 6-phosphate -> ADP + proton + D-Tagatose 1,6-biphosphate | cytosol | 2.7.1.11 | (CN71_RS07660 and CN71_RS09095) or CN71_RS07745 | -